One subsystem of Gut microbiome atlas model msp_0601c, a genome-scale metabolic model of Anaerofustis stercorihominis (metagenomic species pangenome msp_0601c): 10 reactions.
The model file names no subsystems; reactions are grouped by the subsystem or pathway that their identifiers have in BiGG, VMH, KEGG or MetaCyc, so a group may be only a fragment of its pathway.

- ATP + Toxopyrimidine → ADP + 4-Amino-5-phosphomethyl-2-methylpyrimidine in the cytosol. ATP:4-amino-5-hydroxymethyl-2-methylpyrimidine 5-phosphotransferase (EC 2.7.1.49), no gene assigned.
- ATP + 4-Amino-5-phosphomethyl-2-methylpyrimidine ⇌ ADP + 4-Amino-2-methyl-5-diphosphomethylpyrimidine in the cytosol. ATP:4-amino-2-methyl-5-phosphomethylpyrimidine phosphotransferase (EC 2.7.4.7), no gene assigned.
- H+ + 4-Methyl-5--2-phosphoethyl-thiazole + 4-Amino-2-methyl-5-diphosphomethylpyrimidine ⇌ PPi + Thiamine phosphate in the cytosol. 2-Methyl-4-amino-5-hydroxymethylpyrimidine-diphosphate:4-methyl-5- (EC 2.5.1.3), no gene assigned.
- H2O + Thiamine phosphate → Phosphate + H+ + Thiamin in the cytosol. thiamin phosphatase, extracellular (EC 3.1.3.-, 3.1.3.2), no gene assigned.
- ATP + Thiamin → AMP + TPP in the cytosol. ATP:thiamin pyrophosphotransferase (EC 2.7.6.2), no gene assigned.
- H2O + TPP → Phosphate + H+ + Thiamine phosphate in the cytosol. Thiamin diphosphate phosphohydrolase (EC 3.6.1.15), no gene assigned.
- ATP + TPP ⇌ ADP + Thiamin triphosphate in the cytosol. ATP:thiamin pyrophosphotransferase (EC 2.7.4.15, 2.7.6.2), no gene assigned.
- ATP + 4-Methyl-5--2-hydroxyethyl-thiazole → ADP + 4-Methyl-5--2-phosphoethyl-thiazole in the cytosol. ATP:4-methyl-5-(2-hydroxyethyl)-thiazole 2-phosphotransferase (EC 2.7.1.50), no gene assigned.
- Pyruvate + H+ + Glyceraldehyde3-phosphate → CO2 + 1-deoxy-D-xylulose5-phosphate in the cytosol. 1-Deoxy-D-xylulose-5-phosphate pyruvate-lyase (carboxylating) (EC 2.2.1.7), no gene assigned.
- L-Cysteine + C15811 ⇌ L-Alanine + C15812 in the cytosol. L-cysteine:[ThiI] sulfurtransferase (EC 2.8.1.7), no gene assigned.

Subsystem: Thiamine metabolism